One subsystem of Path2Models BMID000000141645, a genome-scale metabolic model of Lactobacillus casei (strain ATCC 334): 1 reaction and 1 gene.
The model assigns no subsystems; reactions are grouped by the KEGG pathway of their KEGG reaction, so a group may be only a fragment of its pathway. Arrows are two-way because the pipeline did not curate directions.

- Dimethylallyl diphosphate + polynucleotide ⇌ diphosphate(3-) + tRNA containing 6-isopentenyladenosine in the intracellular. delta2-isopentenyl-diphosphate:tRNA isopentenyltransferase (EC 2.5.1.75, 2.5.1.8), encoded by LSEI_1656. KEGG R01122.

Subsystem: Zeatin biosynthesis